Organism: Caenorhabditis elegans
Category: Metabolic

## Steps
1. NADH + Dihydroxyacetone phosphate + Hydrogen Ion => NAD + Glycerol 3-phosphate; enzyme: Glycerol-3-phosphate dehydrogenase [NAD(+)], cytoplasmic (gpdh-2)
2. Palmityl-CoA + Glycerol 3-phosphate => Coenzyme A + LPA(16:0/0:0); enzyme: Probable glycerol-3-phosphate acyltransferase, mitochondrial (acl-6)
3. Transport: LPA(16:0/0:0) [Mitochondrial Outer Membrane] => LPA(16:0/0:0) [Endoplasmic Reticulum Membrane]
4. Dihomo-gamma-Linolenoyl-CoA + LPA(16:0/0:0) => Coenzyme A + PA(16:0/20:3(8Z,11Z,14Z)); enzyme: Putative 1-acyl-sn-glycerol-3-phosphate acyltransferase acl-1 (acl-1)
5. Water + PA(16:0/20:3(8Z,11Z,14Z)) => DG(16:0/20:3(8Z,11Z,14Z)/0:0) + Phosphate; enzyme: LiPIN (Mammalian lipodystrophy associated) homolog (lpin-1)
6. Dihomo-gamma-Linolenoyl-CoA + DG(16:0/20:3(8Z,11Z,14Z)/0:0) => Coenzyme A + TG(16:0/20:3(8Z,11Z,14Z)/20:3(8Z,11Z,14Z)); enzyme: O-acyltransferase (mboa-2)

## Linked pathways
Glycolysis via Dihydroxyacetone phosphate

## Proteins
Probable glycerol-3-phosphate dehydrogenase 2 (gpdh-2, P34517); O-acyltransferase (mboa-2, Q9NCE1); LiPIN (Mammalian lipodystrophy associated) homolog (lpin-1, Q9XXT5); Putative 1-acyl-sn-glycerol-3-phosphate acyltransferase acl-1 (acl-1, Q93841); Probable glycerol-3-phosphate acyltransferase, mitochondrial (acl-6, Q22949)

## Metabolites
Coenzyme A; DG(16:0/20:3(8Z,11Z,14Z)/0:0); Dihomo-gamma-Linolenoyl-CoA; Dihydroxyacetone phosphate; Glycerol 3-phosphate; Hydrogen Ion; LPA(16:0/0:0); NAD; NADH; PA(16:0/20:3(8Z,11Z,14Z)); Palmityl-CoA; Phosphate; TG(16:0/20:3(8Z,11Z,14Z)/20:3(8Z,11Z,14Z)); Water

## Summary
A triglyceride (TG, triacylglycerol, TAG, or triacylglyceride) is an ester derived from glycerol and three fatty acids. Triglycerides are the main constituents of body fat in humans and other animals, as well as vegetable fat (Wikipedia). De novo biosynthesis of triglycerides is also known as the phosphatidic acid pathway. All membrane-localized enzymes are coloured dark green in the image. First, dihydroxyacetone phosphate (or glycerone phosphate) from glycolysis is used by the cytoplasmic enzyme glycerol-3-phosphate dehydrogenase [NAD(+)] to synthesize sn-glycerol 3-phosphate. Second, the mitochondrial outer membrane enzyme glycerol-3-phosphate acyltransferase esterifies an acyl-group to the sn-1 position of sn-glycerol 3-phosphate to form 1-acyl-sn-glycerol 3-phosphate (lysophosphatidic acid or LPA). The next three steps are localized to the endoplasmic reticulum membrane. The enzyme 1-acyl-sn-glycerol-3-phosphate acyltransferase converts LPA into phosphatidic acid (1,2-diacyl-sn-glycerol 3-phosphate) by esterifying an acyl-group to the sn-2 position of the glycerol backbone. Next, phosphatidate phosphatase catalyzes the conversion of phosphatidic acid into diacylglycerol. Last, the enzyme diacylglycerol O-acyltransferase synthesizes triacylglycerol from diacylglycerol and a fatty acyl-CoA.

## References
PMID 8944226, PMID 28978773, PMID 26121959

Pathway: De Novo Triacylglycerol Biosynthesis TG(16:0/20:3(8Z,11Z,14Z)/20:3(8Z,11Z,14Z)) (SMP0085834, PW086853)